# Biosynthesis of cofactors - Manduca sexta (tobacco hornworm)
KEGG pathway msex01240
Organism: Manduca sexta (tobacco hornworm) (Eukaryotes > Animals > Insects > Lepidoptera)
The steps and any description are KEGG's general ones. This genome's genes are matched to them by orthology.
Class: Pathway map

Ubiquinone biosynthesis, eukaryotes, 4-hydroxybenzoate + polyprenyl-PP => ubiquinone (module M00128, complete in this genome):
(1) 4-Hydroxybenzoate + all-trans-Polyprenyl diphosphate => 4-Hydroxy-3-polyprenylbenzoate. all-trans-Polyprenyl diphosphate + 4-Hydroxybenzoate <=> 4-Hydroxy-3-polyprenylbenzoate + Diphosphate (R05000, EC 2.5.1.39). Catalysed by 4-hydroxybenzoate polyprenyltransferase: Coq2 (115451034).
(2) 4-Hydroxy-3-polyprenylbenzoate => 3,4-Dihydroxy-5-polyprenylbenzoate. 4-Hydroxy-3-polyprenylbenzoate + 2 Reduced [2Fe-2S] ferredoxin + Oxygen + 2 H+ <=> 3,4-Dihydroxy-5-polyprenylbenzoate + 2 Oxidized [2Fe-2S] ferredoxin + H2O (R08770, EC 1.14.15.45). Catalysed by 4-hydroxy-3-polyprenylbenzoate 5-hydroxylase / 2-methoxy-6-polyprenylphenol 4-hydroxylase: Coq6 (115444997).
(3) 3,4-Dihydroxy-5-polyprenylbenzoate => 3-Methoxy-4-hydroxy-5-polyprenylbenzoate. 3,4-Dihydroxy-5-polyprenylbenzoate + S-Adenosyl-L-methionine <=> 3-Methoxy-4-hydroxy-5-polyprenylbenzoate + S-Adenosyl-L-homocysteine (R08771, EC 2.1.1.114). Catalysed by polyprenyldihydroxybenzoate methyltransferase / 3-demethylubiquinol 3-O-methyltransferase: 115442662.
(4) 3-Methoxy-4-hydroxy-5-polyprenylbenzoate => 2-Polyprenyl-6-methoxyphenol. 3-Methoxy-4-hydroxy-5-polyprenylbenzoate <=> 2-Polyprenyl-6-methoxyphenol + CO2 (R08772, EC 4.1.1.130). Catalysed by 4-hydroxy-3-methoxy-5-polyprenylbenzoate decarboxylase: Coq4 (115441886).
(5) 2-Polyprenyl-6-methoxyphenol => 2-Methoxy-6-all-trans-polyprenyl-1,4-benzoquinol. 2-Polyprenyl-6-methoxyphenol + 2 Reduced [2Fe-2S] ferredoxin + Oxygen + 2 H+ <=> 2-Methoxy-6-all-trans-polyprenyl-1,4-benzoquinol + 2 Oxidized [2Fe-2S] ferredoxin + H2O (R13426, EC 1.14.15.46). Catalysed by 4-hydroxy-3-polyprenylbenzoate 5-hydroxylase / 2-methoxy-6-polyprenylphenol 4-hydroxylase: Coq6.
(6) 2-Methoxy-6-all-trans-polyprenyl-1,4-benzoquinol => 5-Methoxy-2-methyl-3-(all-trans-polyprenyl)benzene-1,4-diol. S-Adenosyl-L-methionine + 2-Methoxy-6-all-trans-polyprenyl-1,4-benzoquinol <=> S-Adenosyl-L-homocysteine + 5-Methoxy-2-methyl-3-(all-trans-polyprenyl)benzene-1,4-diol (R09737, EC 2.1.1.201). Catalysed by 2-methoxy-6-polyprenyl-1,4-benzoquinol methylase: Coq5 (115448924).
(7) 5-Methoxy-2-methyl-3-(all-trans-polyprenyl)benzene-1,4-diol => 2-Polyprenyl-3-methyl-6-methoxy-1,4-benzoquinone. Reaction R13456. No gene is listed for this step.
(8) 2-Polyprenyl-3-methyl-6-methoxy-1,4-benzoquinone => 2-Polyprenyl-3-methyl-5-hydroxy-6-methoxy-1,4-benzoquinone. 2-Polyprenyl-3-methyl-6-methoxy-1,4-benzoquinone + NADH + Oxygen <=> 2-Polyprenyl-3-methyl-5-hydroxy-6-methoxy-1,4-benzoquinone + NAD+ + H2O (R13408, EC 1.14.13.253). Catalysed by 3-demethoxyubiquinone 3-hydroxylase (NADH): Coq7 (115448859).
(9) 2-Polyprenyl-3-methyl-5-hydroxy-6-methoxy-1,4-benzoquinone => Ubiquinone. 2-Polyprenyl-3-methyl-5-hydroxy-6-methoxy-1,4-benzoquinone + S-Adenosyl-L-methionine <=> Ubiquinone + S-Adenosyl-L-homocysteine (R08781, EC 2.1.1.64). Catalysed by polyprenyldihydroxybenzoate methyltransferase / 3-demethylubiquinol 3-O-methyltransferase: 115442662.

Adenine ribonucleotide biosynthesis, IMP => ADP,ATP (module M00049, complete in this genome):
(1) IMP => N6-(1,2-Dicarboxyethyl)-AMP. GTP + IMP + L-Aspartate <=> GDP + Orthophosphate + N6-(1,2-Dicarboxyethyl)-AMP (R01135, EC 6.3.4.4). Catalysed by adenylosuccinate synthase: Adss (115446805).
(2) N6-(1,2-Dicarboxyethyl)-AMP => AMP. N6-(1,2-Dicarboxyethyl)-AMP <=> Fumarate + AMP (R01083, EC 4.3.2.2). Catalysed by adenylosuccinate lyase: Adsl (115442780), 119192176.
(3) AMP => ADP. ATP + AMP <=> 2 ADP (R00127, EC 2.7.4.3). Catalysed by adenylate kinase: Ak2 (115441281), 115442536, Ak1 (115445979), 115449661, 119193122; adenylate kinase: Ak6 (115441477); adenylate/nucleoside-diphosphate kinase: 115443471. Alternatively: Nucleoside triphosphate + AMP <=> NDP + ADP (R00333, EC 2.7.4.10). Catalysed by nucleoside-triphosphate--adenylate kinase: Ak3 (115445118).
(4) ADP => ATP. ATP + NDP <=> ADP + Nucleoside triphosphate (R00331, EC 2.7.4.6). Catalysed by nucleoside-diphosphate kinase: 115445437, nmdyn-D7 (115445438), awd (115453017), 115454259; adenylate/nucleoside-diphosphate kinase: 115443471.

Pyrimidine ribonucleotide biosynthesis, UMP => UDP/UTP,CDP/CTP (module M00052, complete in this genome):
(1) UMP <=> UDP. ATP + UMP <=> ADP + UDP (R00158, EC 2.7.4.14). Catalysed by UMP-CMP kinase: Dak1 (115451999).
(2) UDP <=> UTP. ATP + UDP <=> ADP + UTP (R00156, EC 2.7.4.6). Catalysed by nucleoside-diphosphate kinase: 115445437, nmdyn-D7, awd, 115454259; adenylate/nucleoside-diphosphate kinase: 115443471.
(3) UTP => CTP. ATP + UTP + Ammonia <=> ADP + Orthophosphate + CTP (R00571, EC 6.3.4.2). Catalysed by CTP synthase: Ctps (115445729). Alternatively: ATP + UTP + L-Glutamine + H2O <=> ADP + Orthophosphate + CTP + L-Glutamate (R00573, EC 6.3.4.2). Catalysed by CTP synthase: Ctps.
(4) CTP <=> CDP. ATP + CDP <=> ADP + CTP (R00570, EC 2.7.4.6). Catalysed by nucleoside-diphosphate kinase: 115445437, nmdyn-D7, awd, 115454259; adenylate/nucleoside-diphosphate kinase: 115443471.

C1-unit interconversion, eukaryotes (module M00141, complete in this genome):
(1) Tetrahydrofolate => 5,10-Methylenetetrahydrofolate. 5,10-Methylenetetrahydrofolate + Glycine + H2O <=> Tetrahydrofolate + L-Serine (R00945, EC 2.1.2.1). Catalysed by glycine hydroxymethyltransferase: Shmt (115443590).
(2) 5,10-Methylenetetrahydrofolate <=> 5,10-Methenyltetrahydrofolate. 5,10-Methylenetetrahydrofolate + NADP+ <=> 5,10-Methenyltetrahydrofolate + NADPH (R01220, EC 1.5.1.5). Catalysed by methylenetetrahydrofolate dehydrogenase (NADP+) / methenyltetrahydrofolate cyclohydrolase / formyltetrahydrofolate synthetase: pug (115443407). Alternatively: 5,10-Methylenetetrahydrofolate + NAD+ <=> 5,10-Methenyltetrahydrofolate + NADH (R01218, EC 1.5.1.15). Catalysed by methylenetetrahydrofolate dehydrogenase(NAD+) / 5,10-methenyltetrahydrofolate cyclohydrolase: Nmdmc (115442722).
(3) 5,10-Methenyltetrahydrofolate <=> 10-Formyltetrahydrofolate. 5,10-Methenyltetrahydrofolate + H2O <=> 10-Formyltetrahydrofolate + H+ (R01655, EC 3.5.4.9). Catalysed by methylenetetrahydrofolate dehydrogenase (NADP+) / methenyltetrahydrofolate cyclohydrolase / formyltetrahydrofolate synthetase: pug; methylenetetrahydrofolate dehydrogenase(NAD+) / 5,10-methenyltetrahydrofolate cyclohydrolase: Nmdmc.
(4) 10-Formyltetrahydrofolate => Tetrahydrofolate. Tetrahydrofolate + Formate + ATP <=> ADP + Orthophosphate + 10-Formyltetrahydrofolate (R00943, EC 6.3.4.3). Catalysed by methylenetetrahydrofolate dehydrogenase (NADP+) / methenyltetrahydrofolate cyclohydrolase / formyltetrahydrofolate synthetase: pug.

Coenzyme A biosynthesis, pantothenate => CoA (module M00120, complete in this genome):
(1) Pantothenate => D-4'-Phosphopantothenate. ATP + Pantothenate <=> ADP + D-4'-Phosphopantothenate (R03018, EC 2.7.1.33). Catalysed by type II pantothenate kinase: 115445109, fbl (115454611).
(2) D-4'-Phosphopantothenate => (R)-4'-Phosphopantothenoyl-L-cysteine. ATP + D-4'-Phosphopantothenate + L-Cysteine <=> AMP + Diphosphate + (R)-4'-Phosphopantothenoyl-L-cysteine (R04230, EC 6.3.2.51). Catalysed by phosphopantothenate---cysteine ligase (ATP): 115451570, 119192357, 119192399.
(3) (R)-4'-Phosphopantothenoyl-L-cysteine => Pantetheine 4'-phosphate. (R)-4'-Phosphopantothenoyl-L-cysteine <=> Pantetheine 4'-phosphate + CO2 (R03269, EC 4.1.1.36). Catalysed by phosphopantothenoylcysteine decarboxylase: Ppcdc (115445260).
(4) Pantetheine 4'-phosphate => Dephospho-CoA. ATP + Pantetheine 4'-phosphate <=> Diphosphate + Dephospho-CoA (R03035, EC 2.7.7.3). Catalysed by phosphopantetheine adenylyltransferase / dephospho-CoA kinase: Ppat-Dpck (115439847).
(5) Dephospho-CoA => CoA. ATP + Dephospho-CoA <=> ADP + CoA (R00130, EC 2.7.1.24). Catalysed by phosphopantetheine adenylyltransferase / dephospho-CoA kinase: Ppat-Dpck.

Molybdenum cofactor biosynthesis, GTP => molybdenum cofactor (module M00880, complete in this genome):
(1) GTP => (8S)-3',8-Cyclo-7,8-dihydroguanosine 5'-triphosphate. GTP + S-Adenosyl-L-methionine + Reduced acceptor <=> (8S)-3',8-Cyclo-7,8-dihydroguanosine 5'-triphosphate + 5'-Deoxyadenosine + L-Methionine + Acceptor (R09394, EC 4.1.99.22). Catalysed by GTP 3',8-cyclase / cyclic pyranopterin monophosphate synthase: Mocs1 (115440394).
(2) (8S)-3',8-Cyclo-7,8-dihydroguanosine 5'-triphosphate => Precursor Z. (8S)-3',8-Cyclo-7,8-dihydroguanosine 5'-triphosphate + H2O <=> Precursor Z + Diphosphate (R11372, EC 4.6.1.17). Catalysed by GTP 3',8-cyclase / cyclic pyranopterin monophosphate synthase: Mocs1.
(3) Precursor Z => Molybdopterin. Precursor Z + 2 Thiocarboxy-[sulfur-carrier protein] <=> Molybdopterin + 2 Sulfur-carrier protein (R09395, EC 2.8.1.12). Catalysed by molybdopterin synthase catalytic subunit: Mocs2B (115449507), 119191236, 119192102.
(4) Molybdopterin => Adenylated molybdopterin. ATP + Molybdopterin <=> Diphosphate + Adenylated molybdopterin (R09726, EC 2.7.7.75). Catalysed by gephyrin: cin (115441349).
(5) Adenylated molybdopterin => Molybdoenzyme molybdenum cofactor. Adenylated molybdopterin + Molybdate <=> Molybdoenzyme molybdenum cofactor + AMP + H2O (R09735, EC 2.10.1.1). Catalysed by gephyrin: cin.

Lipoic acid biosynthesis, animals and bacteria, octanoyl-ACP => dihydrolipoyl-H => dihydrolipoyl-E2 (module M00883, complete in this genome):
(1) Octanoyl-[acp] => [Glycine cleavage system H]-N6-octanoyl-L-lysine. Octanoyl-[acp] + Glycine cleavage system H <=> [Glycine cleavage system H]-N6-octanoyl-L-lysine + Acyl-carrier protein (R12428, EC 2.3.1.181). Catalysed by lipoyl(octanoyl) transferase 2: Lipt2 (115441865).
(2) [Glycine cleavage system H]-N6-octanoyl-L-lysine => Dihydrolipoylprotein. [Glycine cleavage system H]-N6-octanoyl-L-lysine + [Fe-S] cluster scaffold protein carrying a [4Fe-4S]2+ cluster + 2 S-Adenosyl-L-methionine + 2 Reduced [2Fe-2S] ferredoxin + 8 H+ <=> Dihydrolipoylprotein + [Fe-S] cluster scaffold protein + 2 Hydrogen sulfide + 4 Fe2+ + 2 L-Methionine + 2 5'-Deoxyadenosine + 2 Oxidized [2Fe-2S] ferredoxin (R12424, EC 2.8.1.8). Catalysed by lipoyl synthase: Las (115445267).
(3) Dihydrolipoylprotein => Enzyme N6-(dihydrolipoyl)lysine. Dihydrolipoylprotein + Lipoyl-carrier protein E2 <=> Glycine cleavage system H + Enzyme N6-(dihydrolipoyl)lysine (R12432, EC 2.3.1.204). Catalysed by lipoyltransferase 1: Lipt1 (115443793).

Glutathione biosynthesis, glutamate => glutathione (module M00118, complete in this genome):
(1) L-Glutamate => gamma-L-Glutamyl-L-cysteine. ATP + L-Glutamate + L-Cysteine <=> ADP + Orthophosphate + gamma-L-Glutamyl-L-cysteine (R00894, EC 6.3.2.2). Catalysed by glutamate---cysteine ligase catalytic subunit: Gclc (115445077); glutamate---cysteine ligase regulatory subunit: Gclm (115450851).
(2) gamma-L-Glutamyl-L-cysteine => Glutathione. ATP + gamma-L-Glutamyl-L-cysteine + Glycine <=> ADP + Orthophosphate + Glutathione (R00497, EC 6.3.2.3). Catalysed by glutathione synthase: 115452355.

Heme biosynthesis, plants and bacteria, glutamate => heme (module M00121, partly present):
(1) L-Glutamate => L-Glutamyl-tRNA(Glu). tRNA(Glu) + L-Glutamate + ATP <=> L-Glutamyl-tRNA(Glu) + Diphosphate + AMP (R05578, EC 6.1.1.17). Catalysed by glutamyl-tRNA synthetase: GluRS-m (115447838); bifunctional glutamyl/prolyl-tRNA synthetase: GluProRS (115454185).
(2) L-Glutamyl-tRNA(Glu) => (S)-4-Amino-5-oxopentanoate. Reaction R04109. No gene is listed for this step.
(3) (S)-4-Amino-5-oxopentanoate => 5-Aminolevulinate. Reaction R02272. No gene is listed for this step.
(4) 5-Aminolevulinate => Porphobilinogen. 2 5-Aminolevulinate <=> Porphobilinogen + 2 H2O (R00036, EC 4.2.1.24). Catalysed by porphobilinogen synthase: 115449660, 119190973.
(5) Porphobilinogen => Hydroxymethylbilane. Reaction R00084. No gene is listed for this step.
(6) Hydroxymethylbilane => Uroporphyrinogen III. Hydroxymethylbilane <=> Uroporphyrinogen III + H2O (R03165, EC 4.2.1.75). Catalysed by uroporphyrinogen-III synthase: Uros1 (115452799).
(7) Uroporphyrinogen III => Coproporphyrinogen III. Uroporphyrinogen III <=> Coproporphyrinogen III + 4 CO2 (R03197, EC 4.1.1.37). Catalysed by uroporphyrinogen decarboxylase: Urod (115449796).
(8) Coproporphyrinogen III => Protoporphyrinogen IX. Coproporphyrinogen III + Oxygen <=> Protoporphyrinogen IX + 2 CO2 + 2 H2O (R03220, EC 1.3.3.3). Catalysed by coproporphyrinogen III oxidase: Coprox (115451394).
(9) Protoporphyrinogen IX => Protoporphyrin. Protoporphyrinogen IX + 3 Oxygen <=> Protoporphyrin + 3 Hydrogen peroxide (R03222, EC 1.3.3.4). Catalysed by protoporphyrinogen/coproporphyrinogen III oxidase: Ppox (115453175).
(10) Protoporphyrin => Heme. Protoporphyrin + Fe2+ <=> Heme + 2 H+ (R00310, EC 4.98.1.1). Catalysed by protoporphyrin/coproporphyrin ferrochelatase: FeCH (115454421).

Ascorbate biosynthesis, animals, glucose-1P => ascorbate (module M00129, partly present):
(1) D-Glucose 1-phosphate => UDP-glucose. UTP + D-Glucose 1-phosphate <=> Diphosphate + UDP-glucose (R00289, EC 2.7.7.9). Catalysed by UTP--glucose-1-phosphate uridylyltransferase: UGP (115444329).
(2) UDP-glucose => UDP-glucuronate. UDP-glucose + H2O + 2 NAD+ <=> UDP-glucuronate + 2 NADH + 2 H+ (R00286, EC 1.1.1.22). Catalysed by UDPglucose 6-dehydrogenase: sgl (115452957).
(3) UDP-glucuronate => beta-D-Glucuronoside. UDP-glucuronate + ROH <=> UDP + beta-D-Glucuronoside (R01383, EC 2.4.1.17). Catalysed by glucuronosyltransferase: 115440519, 115442088, UGT42B1 (115442511), 115443402, UGT44A1 (115443538), 115445276, 115446950, UGT48C1 (115448060), 115448935, 115448942, 115448946, 115448947, 115449264, UGT47A1 (115450212), 115450297, 115450298, 115450300, 115450301, 115450303, 115450305, 115450401, 115452060, 115452061, 115452065, 115453630, 115455977, 115455978, 115455979, 115456134, 119189016, Ugt2 (119189238), UGT46A2 (119190408), 119191316, 119191998, 119192411, 119193361.
(4) beta-D-Glucuronoside => D-Glucuronate. H2O + beta-D-Glucuronoside <=> D-Glucuronate + Alcohol (R01478, EC 3.2.1.31). Catalysed by beta-glucuronidase: 115445182, 115445203.
(5) D-Glucuronate => L-Gulonate. L-Gulonate + NADP+ <=> D-Glucuronate + NADPH + H+ (R01481, EC 1.1.1.2). Catalysed by alcohol dehydrogenase (NADP+): 115450206, 115453872, 119189221.
(6) L-Gulonate => L-Gulono-1,4-lactone. L-Gulono-1,4-lactone + H2O <=> L-Gulonate (R02933, EC 3.1.1.17). Catalysed by gluconolactonase: 115448247, 115448248.
(7) L-Gulono-1,4-lactone => Ascorbate. Reaction R03184 then R00647 or R10053. No gene is listed for this step.

De novo pyrimidine biosynthesis, glutamine (+ PRPP) => UMP (module M00051, partly present):
(1) L-Glutamine => Carbamoyl phosphate. 2 ATP + L-Glutamine + HCO3- + H2O <=> 2 ADP + Orthophosphate + L-Glutamate + Carbamoyl phosphate (R00575, EC 6.3.5.5). Catalysed by carbamoyl-phosphate synthase / aspartate carbamoyltransferase / dihydroorotase: rudimentary (115443182).
(2) Carbamoyl phosphate => N-Carbamoyl-L-aspartate. Carbamoyl phosphate + L-Aspartate <=> Orthophosphate + N-Carbamoyl-L-aspartate (R01397, EC 2.1.3.2). Catalysed by carbamoyl-phosphate synthase / aspartate carbamoyltransferase / dihydroorotase: rudimentary.
(3) N-Carbamoyl-L-aspartate => (S)-Dihydroorotate. (S)-Dihydroorotate + H2O <=> N-Carbamoyl-L-aspartate (R01993, EC 3.5.2.3). Catalysed by carbamoyl-phosphate synthase / aspartate carbamoyltransferase / dihydroorotase: rudimentary.
(4) (S)-Dihydroorotate => Orotate. (S)-Dihydroorotate + Quinone <=> Orotate + Hydroquinone (R01868, EC 1.3.5.2). Catalysed by dihydroorotate dehydrogenase: Dhod (115442684).
(5) Orotate + 5-Phospho-alpha-D-ribose 1-diphosphate => Orotidine 5'-phosphate. Orotidine 5'-phosphate + Diphosphate <=> Orotate + 5-Phospho-alpha-D-ribose 1-diphosphate (R01870, EC 2.4.2.10). Catalysed by uridine monophosphate synthetase: r-l (115443665).
(6) Orotidine 5'-phosphate => UMP. Orotidine 5'-phosphate <=> UMP + CO2 (R00965, EC 4.1.1.23). Catalysed by uridine monophosphate synthetase: r-l.

NAD biosynthesis, tryptophan => quinolinate => NAD (module M00912, partly present):
(1) L-Tryptophan => L-Formylkynurenine. L-Tryptophan + Oxygen <=> L-Formylkynurenine (R00678, EC 1.13.11.11). Catalysed by tryptophan 2,3-dioxygenase: vermilion (115442409).
(2) L-Formylkynurenine => L-Kynurenine. L-Formylkynurenine + H2O <=> Formate + L-Kynurenine (R01959, EC 3.5.1.9). Catalysed by arylformamidase: 115451427, 115451429.
(3) L-Kynurenine => 3-Hydroxy-L-kynurenine. L-Kynurenine + Oxygen + NADPH + H+ <=> 3-Hydroxy-L-kynurenine + NADP+ + H2O (R01960, EC 1.14.13.9). Catalysed by kynurenine 3-monooxygenase: cn (115449511).
(4) 3-Hydroxy-L-kynurenine => 3-Hydroxyanthranilate. 3-Hydroxy-L-kynurenine + H2O <=> 3-Hydroxyanthranilate + L-Alanine (R02668, EC 3.7.1.3). Catalysed by kynureninase: Kynu (115446351).
(5) 3-Hydroxyanthranilate => 2-Amino-3-carboxymuconate semialdehyde. Reaction R02665. No gene is listed for this step.
(6) 2-Amino-3-carboxymuconate semialdehyde => Quinolinate. Quinolinate + H2O <=> 2-Amino-3-carboxymuconate semialdehyde (R04293). Non-enzymatic.
(7) Quinolinate => Nicotinate D-ribonucleotide. Reaction R03348. No gene is listed for this step.
(8) Nicotinate D-ribonucleotide => Deamino-NAD+. ATP + Nicotinate D-ribonucleotide <=> Diphosphate + Deamino-NAD+ (R03005, EC 2.7.7.1, 2.7.7.18). Catalysed by nicotinamide mononucleotide adenylyltransferase: Nmnat (115447085).
(9) Deamino-NAD+ => NAD+. ATP + Deamino-NAD+ + L-Glutamine + H2O <=> AMP + Diphosphate + NAD+ + L-Glutamate (R00257, EC 6.3.5.1). Catalysed by NAD+ synthase (glutamine-hydrolysing): Nadsyn (115442637).

Heme biosynthesis, bacteria, glutamyl-tRNA => coproporphyrin III => heme (module M00926, partly present):
(1) L-Glutamyl-tRNA(Glu) => (S)-4-Amino-5-oxopentanoate. Reaction R04109. No gene is listed for this step.
(2) (S)-4-Amino-5-oxopentanoate => 5-Aminolevulinate. Reaction R02272. No gene is listed for this step.
(3) 5-Aminolevulinate => Porphobilinogen. Reaction R00036 (115449660, 119190973), as in step 4 of module M00121.
(4) Porphobilinogen => Hydroxymethylbilane. Reaction R00084. No gene is listed for this step.
(5) Hydroxymethylbilane => Uroporphyrinogen III. Reaction R03165 (Uros1), as in step 6 of module M00121.
(6) Uroporphyrinogen III => Coproporphyrinogen III. Reaction R03197 (Urod), as in step 7 of module M00121.
(7) Coproporphyrinogen III => Coproporphyrin III. Coproporphyrinogen III + 3 Oxygen <=> Coproporphyrin III + 3 Hydrogen peroxide (R04178, EC 1.3.3.15). Catalysed by protoporphyrinogen/coproporphyrinogen III oxidase: Ppox.
(8) Coproporphyrin III => Fe-coproporphyrin III. Fe-coproporphyrin III + 2 H+ <=> Coproporphyrin III + Fe2+ (R11329, EC 4.99.1.9). Catalysed by protoporphyrin/coproporphyrin ferrochelatase: FeCH.
(9) Fe-coproporphyrin III => Heme. Reaction R11522. No gene is listed for this step.

Lipoic acid biosynthesis, plants and bacteria, octanoyl-ACP => dihydrolipoyl-E2/H (module M00881, partly present):
(1) Octanoyl-[acp] => [Lipoyl-carrier protein E2]-N6-octanoyl-L-lysine. Octanoyl-[acp] + Lipoyl-carrier protein E2 <=> [Lipoyl-carrier protein E2]-N6-octanoyl-L-lysine + Acyl-carrier protein (R12427, EC 2.3.1.181). Catalysed by lipoyltransferase 1: Lipt1.
(2) [Lipoyl-carrier protein E2]-N6-octanoyl-L-lysine => Enzyme N6-(dihydrolipoyl)lysine. [Lipoyl-carrier protein E2]-N6-octanoyl-L-lysine + [Fe-S] cluster scaffold protein carrying a [4Fe-4S]2+ cluster + 2 S-Adenosyl-L-methionine + 2 Reduced [2Fe-2S] ferredoxin + 8 H+ <=> Enzyme N6-(dihydrolipoyl)lysine + [Fe-S] cluster scaffold protein + 2 Hydrogen sulfide + 4 Fe2+ + 2 L-Methionine + 2 5'-Deoxyadenosine + 2 Oxidized [2Fe-2S] ferredoxin (R12423, EC 2.8.1.8). Catalysed by lipoyl synthase: Las.
(3) From the substrate of step 1: Octanoyl-[acp] => [Glycine cleavage system H]-N6-octanoyl-L-lysine. Reaction R12428 (Lipt2), as in step 1 of module M00883.
(4) [Glycine cleavage system H]-N6-octanoyl-L-lysine => Dihydrolipoylprotein. Reaction R12424 (Las), as in step 2 of module M00883.

Further reactions:
- Malonyl-[acp] methyl ester => 3-Ketoglutaryl-[acp] methyl ester. Malonyl-[acp] methyl ester + Malonyl-[acyl-carrier protein] <=> 3-Ketoglutaryl-[acp] methyl ester + CO2 + Acyl-carrier protein (R10115, EC 2.3.1.179). Catalysed by 3-oxoacyl-[acyl-carrier-protein] synthase II: 115442343.
- Glutaryl-[acp] methyl ester => 3-Ketopimeloyl-[acp] methyl ester. Glutaryl-[acp] methyl ester + Malonyl-[acyl-carrier protein] <=> 3-Ketopimeloyl-[acp] methyl ester + CO2 + Acyl-carrier protein (R10119, EC 2.3.1.179). Catalysed by 3-oxoacyl-[acyl-carrier-protein] synthase II: 115442343.
- Riboflavin => FMN. ATP + Riboflavin <=> ADP + FMN (R00549, EC 2.7.1.26). Catalysed by riboflavin kinase: Rfk (115447298).
- FMN => FAD. ATP + FMN <=> Diphosphate + FAD (R00161, EC 2.7.7.2). Catalysed by FAD synthetase: 115452360.
- 5-Methoxy-2-methyl-3-(all-trans-polyprenyl)benzene-1,4-diol => 3-Demethylubiquinol. 5-Methoxy-2-methyl-3-(all-trans-polyprenyl)benzene-1,4-diol + Reduced acceptor + Oxygen <=> 3-Demethylubiquinol + Acceptor + H2O (R12067, EC 1.14.99.60). Catalysed by 3-demethoxyubiquinol 3-hydroxylase: Coq7.
- D-Fructose 6-phosphate => D-Mannose 6-phosphate. D-Mannose 6-phosphate <=> D-Fructose 6-phosphate (R00772, EC 5.3.1.8). Catalysed by mannose-6-phosphate isomerase: Mpi (115445582).
- D-Mannose 6-phosphate <=> D-Mannose 1-phosphate (R01818, EC 5.4.2.8). Catalysed by phosphomannomutase: Pmm2 (115448753).
- D-Mannose 1-phosphate => GDP-mannose. GTP + D-Mannose 1-phosphate <=> Diphosphate + GDP-mannose (R00885, EC 2.7.7.13). Catalysed by mannose-1-phosphate guanylyltransferase: Gmppb (115442189), Gmppa (115454599).
- Glycine => 5-Aminolevulinate. Succinyl-CoA + Glycine <=> 5-Aminolevulinate + CoA + CO2 (R00830, EC 2.3.1.37). Catalysed by 5-aminolevulinate synthase: Alas (115443491).
- Dihydropteroate => Dihydrofolate. ATP + Dihydropteroate + L-Glutamate <=> ADP + Orthophosphate + Dihydrofolate (R02237, EC 6.3.2.17). Catalysed by folylpolyglutamate synthase: 115449659, 119192472.
- Dihydrofolate <=> Tetrahydrofolate. Tetrahydrofolate + NAD+ <=> Dihydrofolate + NADH + H+ (R00936, EC 1.5.1.3). Catalysed by dihydrofolate reductase: Dhfr (115441632).
- Dihydrofolate <=> Tetrahydrofolate. Tetrahydrofolate + NADP+ <=> Dihydrofolate + NADPH + H+ (R00939, EC 1.5.1.3). Catalysed by dihydrofolate reductase: Dhfr.
- 2-Oxo-3-hydroxy-4-phosphobutanoate <=> O-Phospho-4-hydroxy-L-threonine. O-Phospho-4-hydroxy-L-threonine + 2-Oxoglutarate <=> 2-Oxo-3-hydroxy-4-phosphobutanoate + L-Glutamate (R05085, EC 2.6.1.52). Catalysed by phosphoserine aminotransferase: Psat1 (115456419).
- Pyridoxine phosphate => Pyridoxal phosphate. Pyridoxine phosphate + Oxygen <=> Hydrogen peroxide + Pyridoxal phosphate (R00278, EC 1.4.3.5). Catalysed by pyridoxamine 5'-phosphate oxidase: Pnpo (115456271).
- Thiamin monophosphate => Thiamine. Thiamin monophosphate + H2O <=> Thiamine + Orthophosphate (R02135, EC 3.1.3.1). Catalysed by alkaline phosphatase: 115441948, 115445257, 115445477, 115445480, 115445481, 115445482, 115447196, 115449952, 119192442.
- Thiamine => Thiamin diphosphate. ATP + Thiamine <=> AMP + Thiamin diphosphate (R00619, EC 2.7.6.2). Catalysed by thiamine pyrophosphokinase: 115446895.
- L-Valine <=> 3-Methyl-2-oxobutanoic acid. L-Valine + 2-Oxoglutarate <=> 3-Methyl-2-oxobutanoic acid + L-Glutamate (R01214, EC 2.6.1.42). Catalysed by branched-chain amino acid aminotransferase: Bcat (115445819).
- 3-Aminopropanal => beta-Alanine. 3-Aminopropanal + NAD+ + H2O <=> beta-Alanine + NADH + H+ (R00904, EC 1.2.1.3). Catalysed by aldehyde dehydrogenase (NAD+): 115443907, 115443909, 115449568, Aldh (115451173).
- 7,8-Dihydroneopterin 3'-triphosphate => 7,8-Dihydroneopterin. 7,8-Dihydroneopterin 3'-triphosphate + 3 H2O <=> 7,8-Dihydroneopterin + 3 Orthophosphate (R04620, EC 3.1.3.1). Catalysed by alkaline phosphatase: 115441948, 115445257, 115445477, 115445480, 115445481, 115445482, 115447196, 115449952, 119192442.
- Phylloquinol => Vitamin K1 epoxide. Gla protein + Vitamin K1 epoxide + H2O <=> Gla protein precursor + Phylloquinol + CO2 + Oxygen (R05144, EC 4.1.1.90). Catalysed by vitamin K-dependent gamma-carboxylase: 115452079, 115455214.
- Vitamin K1 epoxide => Phylloquinone. Phylloquinone + Oxidized dithiothreitol + H2O <=> Vitamin K1 epoxide + Dithiothreitol (R03511, EC 1.17.4.4). Catalysed by vitamin-K-epoxide reductase (warfarin-sensitive): Vkor (115456116).
- Heme => Heme O. Heme + H2O + trans,trans-Farnesyl diphosphate <=> Heme O + Diphosphate (R07411, EC 2.5.1.141). Catalysed by heme o synthase: Cox10 (115449353).
- Heme O => Heme A. Heme O + H2O + 2 Acceptor <=> Heme A + 2 Reduced acceptor (R07412, EC 1.17.99.9). Catalysed by heme a synthase: 115441154.
- GTP => 7,8-Dihydroneopterin 3'-triphosphate. GTP + H2O <=> 7,8-Dihydroneopterin 3'-triphosphate + Formate (R00424, EC 3.5.4.16). Catalysed by GTP cyclohydrolase IA: Pu (115455078).
- 7,8-Dihydroneopterin 3'-triphosphate => 6-Pyruvoyltetrahydropterin. 7,8-Dihydroneopterin 3'-triphosphate <=> 6-Pyruvoyltetrahydropterin + Triphosphate (R04286, EC 4.2.3.12). Catalysed by 6-pyruvoyltetrahydropterin/6-carboxytetrahydropterin synthase: purple (115443745).
- 6-Pyruvoyltetrahydropterin => Tetrahydrobiopterin. Tetrahydrobiopterin + 2 NADP+ <=> 6-Pyruvoyltetrahydropterin + 2 NADPH + 2 H+ (R08208, EC 1.1.1.153). Catalysed by sepiapterin reductase: Sptr (115441774).
- Menaquinol => 2,3-Epoxymenaquinone. 2,3-Epoxymenaquinone + Gla protein + H2O <=> Menaquinol + Gla protein precursor + CO2 + Oxygen (R09991, EC 4.1.1.90). Catalysed by vitamin K-dependent gamma-carboxylase: 115452079, 115455214.
- 2,3-Epoxymenaquinone => Menaquinone. 2,3-Epoxymenaquinone + Dithiothreitol <=> Menaquinone + Oxidized dithiothreitol + H2O (R09992, EC 1.17.4.4). Catalysed by vitamin-K-epoxide reductase (warfarin-sensitive): Vkor.
- NAD+ => NADP+. ATP + NAD+ <=> ADP + NADP+ (R00104, EC 2.7.1.23). Catalysed by NAD+ kinase: Nadk2 (115440266), 115446682, 119191876, 119192458.
- Dihydrofolate <=> Folate. Dihydrofolate + NAD+ <=> Folate + NADH + H+ (R02235, EC 1.5.1.3). Catalysed by dihydrofolate reductase: Dhfr.
- Folate => Tetrahydrofolate. Tetrahydrofolate + 2 NAD+ <=> Folate + 2 NADH + 2 H+ (R00937, EC 1.5.1.3). Catalysed by dihydrofolate reductase: Dhfr.
- Tetrahydrofolate <=> THF-L-glutamate. ATP + Tetrahydrofolate + L-Glutamate <=> ADP + Orthophosphate + THF-L-glutamate (R00942, EC 6.3.2.17). Catalysed by folylpolyglutamate synthase: 115449659, 119192472.
- Folate => Tetrahydrofolate. Tetrahydrofolate + 2 NADP+ <=> Folate + 2 NADPH + 2 H+ (R00940, EC 1.5.1.3). Catalysed by dihydrofolate reductase: Dhfr.
- Dihydrofolate <=> Folate. Dihydrofolate + NADP+ <=> Folate + NADPH + H+ (R02236, EC 1.5.1.3). Catalysed by dihydrofolate reductase: Dhfr.
- Enzyme N6-(dihydrolipoyl)lysine <=> Enzyme N6-(lipoyl)lysine. Enzyme N6-(dihydrolipoyl)lysine + NAD+ <=> Enzyme N6-(lipoyl)lysine + NADH + H+ (R07618, EC 1.8.1.4). Catalysed by dihydrolipoyl dehydrogenase: DLDH (115441058).
- Pyridoxal <=> Pyridoxal phosphate. Pyridoxal phosphate + H2O <=> Pyridoxal + Orthophosphate (R00173, EC 3.1.3.74). Catalysed by pyridoxal phosphate phosphatase PHOSPHO2: 115450992.
- Pyridoxal <=> Pyridoxal phosphate. ATP + Pyridoxal <=> ADP + Pyridoxal phosphate (R00174, EC 2.7.1.35). Catalysed by pyridoxine kinase: Pdxk (115447627).
- L-Methionine => S-Adenosyl-L-methionine. Orthophosphate + Diphosphate + S-Adenosyl-L-methionine <=> ATP + L-Methionine + H2O (R00177, EC 2.5.1.6). Catalysed by S-adenosylmethionine synthetase: 115444059, 119189917.
- Nicotinate => Nicotinate D-ribonucleotide. Nicotinate D-ribonucleotide + Diphosphate + ADP + Orthophosphate <=> Nicotinate + 5-Phospho-alpha-D-ribose 1-diphosphate + ATP + H2O + H+ (R01724, EC 6.3.4.21). Catalysed by nicotinate phosphoribosyltransferase: Naprt (115453816).
- Pyridoxine <=> Pyridoxine phosphate. ATP + Pyridoxine <=> ADP + Pyridoxine phosphate (R01909, EC 2.7.1.35). Catalysed by pyridoxine kinase: Pdxk.
- Pyridoxine <=> Pyridoxine phosphate. Pyridoxine + Orthophosphate <=> Pyridoxine phosphate + H2O (R01911, EC 3.1.3.74). Catalysed by pyridoxal phosphate phosphatase PHOSPHO2: 115450992.
- Retinol <=> Retinal. Retinol + NAD+ <=> Retinal + NADH + H+ (R02124, EC 1.1.1.105). Catalysed by all-trans-retinol dehydrogenase (NAD+): 115440204, 115440222, 115448528.
- 3-(4-Hydroxyphenyl)pyruvate => Homogentisate. 3-(4-Hydroxyphenyl)pyruvate + Oxygen <=> Homogentisate + CO2 (R02521, EC 1.13.11.27). Catalysed by 4-hydroxyphenylpyruvate dioxygenase: 115440025, 115456378.
- L-Cysteine => [Enzyme]-S-sulfanylcysteine. [Enzyme]-cysteine + L-Cysteine <=> [Enzyme]-S-sulfanylcysteine + L-Alanine (R07460, EC 2.8.1.7). Catalysed by cysteine desulfurase: 115445072, 119190276.
- Retinol <=> Retinal. Retinol + NADP+ <=> Retinal + NADPH + H+ (R08379, EC 1.1.1.300). Catalysed by retinol dehydrogenase 12: 115443014, 115443015, 115445956, 115445962, 115445988, 115446969, 115447000, 115449364, 115451839, 119188328, 119192259, 119192571, 119193034.
- 7,8-Dihydrobiopterin => Tetrahydrobiopterin. Tetrahydrobiopterin + NADP+ <=> 7,8-Dihydrobiopterin + NADPH + H+ (R11765, EC 1.5.1.3). Catalysed by dihydrofolate reductase: Dhfr.
- THF-polyglutamate <=> THF-polyglutamate. ATP + THF-polyglutamate(n) + L-Glutamate <=> ADP + Orthophosphate + THF-polyglutamate(n+1) (R04241, EC 6.3.2.17). Catalysed by folylpolyglutamate synthase: 115449659, 119192472.
- THF-polyglutamate => Tetrahydrofolate. THF-polyglutamate + (n-1) H2O <=> Tetrahydrofolate + (n-1) L-Glutamate (R04242, EC 3.4.19.9). Catalysed by gamma-glutamyl hydrolase: 115450911.

Modules complete in this genome:
- Ubiquinone biosynthesis, eukaryotes, 4-hydroxybenzoate + polyprenyl-PP => ubiquinone (M00128)
- Adenine ribonucleotide biosynthesis, IMP => ADP,ATP (M00049)
- Pyrimidine ribonucleotide biosynthesis, UMP => UDP/UTP,CDP/CTP (M00052)
- C1-unit interconversion, eukaryotes (M00141)
- Glutathione biosynthesis, glutamate => glutathione (M00118)
- Coenzyme A biosynthesis, pantothenate => CoA (M00120)
- Tetrahydrobiopterin biosynthesis, GTP => BH4 (M00842)
- Lipoic acid biosynthesis, eukaryotes, octanoyl-ACP => dihydrolipoyl-H (M00882)
- Lipoic acid biosynthesis, animals and bacteria, octanoyl-ACP => dihydrolipoyl-H => dihydrolipoyl-E2 (M00883)
- Molybdenum cofactor biosynthesis, GTP => molybdenum cofactor (M00880)
